Bacteroides sp. 4_3_47FAA (cgj-tang/MAMBO_MCMC_run): Inositol phosphate metabolism
Organism: Bacteroides sp.
3 reactions and 2 genes.
The model file names no subsystems; reactions are grouped by the subsystem or pathway that their identifiers have in BiGG, VMH, KEGG or MetaCyc, so a group may be only a fragment of its pathway.

reaction | equation | compartment | EC | gene rule | PMID
Myo-inositol-1-phosphate isomerase | 1D-myo-inositol 1-phosphate(2-) ⇌ D-Glucose 6-phosphate | cytosol | 5.5.1.4 | 0000000.0.peg.2592 | -
myo-inositol 3-phosphatase | H2O + 1D-myo-inositol 3-phosphate(2-) → myo-inositol + phosphate | cytosol | 3.1.3.25 | 0000000.0.peg.1285 | -
myo-inositol 4-phosphatase | H2O + 1D-myo-inositol 4-phosphate(2-) → myo-inositol + phosphate | cytosol | 3.1.3.25 | 0000000.0.peg.1285 | -

Genes: 0000000.0.peg.2592, 0000000.0.peg.1285